Porphyrin and chlorophyll metabolism in Aliivibrio fischeri ES114
Subsystem of KBase model GCF_000011805.1, a genome-scale metabolic model of Aliivibrio fischeri ES114. It holds 23 reactions and 15 genes.
The model file names no subsystems; reactions are grouped by the subsystem or pathway that their identifiers have in BiGG, VMH, KEGG or MetaCyc, so a group may be only a fragment of its pathway.

reaction | equation | compartment | EC | gene rule | PMID
rxn03384_c0: Uroporphyrinogen I carboxy-lyase | 4 H+ + UroporphyrinogenI ⇌ 4 CO2 + CoproporphyrinogenI | cytosol | 4.1.1.37 | hemE [VF_2402] | -
rxn03535_c0: ATP:cob(I)yrinic acid-a,c-diamide Cobeta-adenosyltransferase | ATP + H+ + Cob(I)yrinate diamide ⇌ Triphosphate + Adenosyl cobyrinate diamide | cytosol | 2.5.1.17 | VF_RS18860 [VF_A1078] and cobO [VF_1750] | -
rxn05029_c0: ATP:cobinamide Cobeta-adenosyltransferase | ATP + H+ + Cobinamide ⇌ Triphosphate + Adenosyl cobinamide | cytosol | 2.5.1.17 | VF_RS18860 [VF_A1078] and cobO [VF_1750] | -
rxn05054_c0: adenosylcobyric acid:(R)-1-aminopropan-2-ol ligase (ADP-forming) | ATP + 1-Aminopropan-2-ol + Adenosylcobyric acid ⇌ ADP + Phosphate + H+ + Adenosyl cobinamide | cytosol | 6.3.1.10 | VF_RS11060 [VF_2129] | -
rxn03536_c0: Adenosyl cobinamide kinase | ATP + Adenosyl cobinamide → ADP + H+ + Adenosyl cobinamide phosphate | cytosol | 2.7.1.156 | - | -
rxn04384_c0: adenosylcobyric acid:(R)-1-aminopropan-2-yl phosphate ligase | ATP + (R)-1-Aminopropan-2-yl phosphate + Adenosylcobyric acid ⇌ ADP + Phosphate + H+ + Adenosyl cobinamide phosphate | cytosol | 6.3.1.10 | VF_RS11060 [VF_2129] | -
rxn03537_c0: Adenosyl cobinamide phosphate guanyltransferase | GTP + Adenosyl cobinamide phosphate → PPi + H+ + Adenosylcobinamide-GDP | cytosol | 2.7.7.62 | - | -
rxn03538_c0: Adenosylcobalamin 5'-phosphate synthase | alpha-Ribazole + Adenosylcobinamide-GDP → H+ + GMP + Calomide | cytosol | 2.7.8.26 | - | -
rxn03540_c0: adenosylcobyric acid synthase (glutamine-hydrolysing) | 4 H2O + 4 ATP + 4 L-Glutamine + Adenosyl cobyrinate diamide ⇌ 4 ADP + 4 Phosphate + 4 L-Glutamate + 4 H+ + Adenosylcobyric acid | cytosol | 6.3.5.10 | VF_RS14920 [VF_A0289] | -
rxn06937_c0: L-Glutamate:tRNA(Glu) ligase (AMP-forming) | ATP + L-Glutamate + tRNA-Glu → PPi + AMP + H+ + L-Glutamyl-tRNA-Glu | cytosol | 6.1.1.17, 6.1.1.24 | gltX [VF_1887] | -
rxn06591_c0: L-glutamate-semialdehyde: NADP+ oxidoreductase(L-glutamyl-tRNA(Glu)-forming) | NADPH + H+ + L-Glutamyl-tRNA-Glu ⇌ NADP + L-Glutamate1-semialdehyde + tRNA-Glu | cytosol | 1.2.1.70 | hemA [VF_0767] | -
rxn01629_c0: (S)-4-Amino-5-oxopentanoate 4,5-aminomutase | 5-Aminolevulinate ⇌ L-Glutamate1-semialdehyde | cytosol | 5.4.3.8 | hemL [VF_2135] | -
rxn00029_c0: 5-aminolevulinate hydro-lyase (adding 5-aminolevulinate and cyclizing; porphobilinogen-forming) | 2 5-Aminolevulinate → 2 H2O + H+ + Porphobilinogen | cytosol | 4.2.1.24 | hemB [VF_0053] | -
rxn00060_c0: porphobilinogen:(4-[2-carboxyethyl]-3-[carboxymethyl]pyrrol-2-yl)methyltransferase (hydrolysing) | H2O + 4 Porphobilinogen → 4 NH3 + Hydroxymethylbilane | cytosol | 2.5.1.61, 4.3.1.8 | hemC [VF_0066] | -
rxn02264_c0: Hydroxymethylbilane hydro-lyase(cyclizing) | Hydroxymethylbilane ⇌ H2O + UroporphyrinogenIII | cytosol | 4.2.1.75 | VF_RS00325 [VF_0065] | -
rxn02288_c0: Uroporphyrinogen-III carboxy-lyase | 4 H+ + UroporphyrinogenIII ⇌ 4 CO2 + CoproporphyrinogenIII | cytosol | 4.1.1.37 | hemE [VF_2402] | -
rxn04704_c0: coproporphyrinogen-III:S-adenosyl-L-methionine oxidoreductase(decarboxylating) | 2 S-Adenosyl-L-methionine + CoproporphyrinogenIII ⇌ 2 CO2 + 2 L-Methionine + ProtoporphyrinogenIX + 2 5'-Deoxyadenosine | cytosol | 1.3.98.3, 1.3.99.22 | hemN [VF_0080] | -
rxn02303_c0: Coproporphyrinogen:oxygen oxidoreductase(decarboxylating) | O2 + 2 H+ + CoproporphyrinogenIII ⇌ 2 H2O + 2 CO2 + ProtoporphyrinogenIX | cytosol | 1.3.3.3 | VF_RS16280 [VF_A0558] | -
rxn02056_c0: S-Adenosyl-L-methionine:uroporphyrin-III C-methyltransferase | 2 H+ + Siroheme ⇌ Sirohydrochlorin + Fe2+ | cytosol | 4.99.1.4 | VF_RS07890 [VF_1531] | -
rxn00224_c0: protoheme ferro-lyase (protoporphyrin-forming) | Protoporphyrin + Fe2+ ⇌ Heme + 2 H+ | cytosol | 4.99.1.1 | hemH [VF_0794] | -
rxn02774_c0: S-Adenosyl-L-methionine:uroporphyrin-III C-methyltransferase | NAD + Precorrin 2 → NADH + 2 H+ + Sirohydrochlorin | cytosol | 1.3.1.76 | - | -
rxn02897_c0: Nicotinate-nucleotide:dimethylbenzimidazole phospho-D-ribosyltransferase | Nicotinate ribonucleotide + Dimethylbenzimidazole → H+ + Niacin + alpha-Ribazole 5'-phosphate | cytosol | 2.4.2.21 | - | -
rxn03150_c0: alpha-ribazole 5-phosphate phosphatase | H2O + alpha-Ribazole 5'-phosphate → Phosphate + alpha-Ribazole | cytosol | 3.1.3.73 | - | -